Reactions with no subsystem in Komagataella phaffii GS115 (part 123 of 128)
Subsystem of modelPP_Inulinase (edkerk/pcSecYeastSpecies), a genome-scale metabolic model of Komagataella phaffii GS115. It holds 18092 reactions and 849 genes.

17857. r_PAS_chr1-3_0068_peptide_translation
   1254 H2O + 627 ATP + 627 GTP + 7 L-Tyrosyl-tRNA(Tyr) + 34 L-Alanyl-tRNA(Ala) + 12 L-Arginyl-tRNA(Arg) + 14 L-Asparaginyl-tRNA(Asn) + 8 L-Glutaminyl-tRNA(Gln) + 23 Glycyl-tRNA(Gly) + 4 L-Histidyl-tRNA(His) + 21 L-Isoleucyl-tRNA(Ile) + 24 L-Leucyl-tRNA(Leu) + 15 L-Lysine-tRNA (Lys) + 8 L-Methionyl-tRNA (Met) + 17 L-Phenylalanyl-tRNA(Phe) + 15 L-Prolyl-tRNA(Pro) + 21 L-Seryl-tRNA(Ser) + 17 L-Threonyl-tRNA(Thr) + 27 L-Valyl-tRNA(Val) + 19 L-Aspartyl-tRNA(Asp) + 27 L-Glutamyl-tRNA(Glu) → 1254 H+ + 1254 Phosphate + 627 ADP + 627 GDP + 7 tRNA(Tyr) + 34 tRNA(Ala) + 12 tRNA(Arg) + 14 tRNA(Asn) + 8 tRNA(Gln) + 23 tRNA(Gly) + 4 tRNA(His) + 21 tRNA(Ile) + 24 tRNA(Leu) + 15 tRNA(Lys) + 8 tRNA(Met) + 17 tRNA(Phe) + 15 tRNA(Pro) + 21 tRNA(Ser) + 17 tRNA(Thr) + 27 tRNA(Val) + 19 tRNA(Asp) + 27 tRNA (Glu) + PAS_chr1-3_0068_peptide  (cytoplasm)

17858. r_PAS_chr1-3_0101_peptide_translation
   986 H2O + 493 ATP + 493 GTP + 5 L-Tyrosyl-tRNA(Tyr) + 18 L-Alanyl-tRNA(Ala) + 13 L-Arginyl-tRNA(Arg) + 13 L-Asparaginyl-tRNA(Asn) + 4 L-Cysteinyl-tRNA(Cys) + 12 L-Glutaminyl-tRNA(Gln) + 20 Glycyl-tRNA(Gly) + 4 L-Histidyl-tRNA(His) + 15 L-Isoleucyl-tRNA(Ile) + 26 L-Leucyl-tRNA(Leu) + 2 L-Lysine-tRNA (Lys) + 4 L-Methionyl-tRNA (Met) + 6 L-Phenylalanyl-tRNA(Phe) + 8 L-Prolyl-tRNA(Pro) + 20 L-Seryl-tRNA(Ser) + 17 L-Threonyl-tRNA(Thr) + L-Tryptophanyl-tRNA(Trp) + 28 L-Valyl-tRNA(Val) + 12 L-Aspartyl-tRNA(Asp) + 18 L-Glutamyl-tRNA(Glu) → 986 H+ + 986 Phosphate + 493 ADP + 493 GDP + 5 tRNA(Tyr) + 18 tRNA(Ala) + 13 tRNA(Arg) + 13 tRNA(Asn) + 4 tRNA(Cys) + 12 tRNA(Gln) + 20 tRNA(Gly) + 4 tRNA(His) + 15 tRNA(Ile) + 26 tRNA(Leu) + 2 tRNA(Lys) + 4 tRNA(Met) + 6 tRNA(Phe) + 8 tRNA(Pro) + 20 tRNA(Ser) + 17 tRNA(Thr) + tRNA(Trp) + 28 tRNA(Val) + 12 tRNA(Asp) + 18 tRNA (Glu) + PAS_chr1-3_0101_peptide  (cytoplasm)

17859. r_PAS_chr1-3_0110_peptide_translation
   1926 H2O + 963 ATP + 963 GTP + 12 L-Tyrosyl-tRNA(Tyr) + 35 L-Alanyl-tRNA(Ala) + 20 L-Arginyl-tRNA(Arg) + 19 L-Asparaginyl-tRNA(Asn) + 7 L-Cysteinyl-tRNA(Cys) + 29 L-Glutaminyl-tRNA(Gln) + 30 Glycyl-tRNA(Gly) + 14 L-Histidyl-tRNA(His) + 25 L-Isoleucyl-tRNA(Ile) + 55 L-Leucyl-tRNA(Leu) + 22 L-Lysine-tRNA (Lys) + 4 L-Methionyl-tRNA (Met) + 15 L-Phenylalanyl-tRNA(Phe) + 19 L-Prolyl-tRNA(Pro) + 50 L-Seryl-tRNA(Ser) + 26 L-Threonyl-tRNA(Thr) + 4 L-Tryptophanyl-tRNA(Trp) + 36 L-Valyl-tRNA(Val) + 29 L-Aspartyl-tRNA(Asp) + 30 L-Glutamyl-tRNA(Glu) → 1926 H+ + 1926 Phosphate + 963 ADP + 963 GDP + 12 tRNA(Tyr) + 35 tRNA(Ala) + 20 tRNA(Arg) + 19 tRNA(Asn) + 7 tRNA(Cys) + 29 tRNA(Gln) + 30 tRNA(Gly) + 14 tRNA(His) + 25 tRNA(Ile) + 55 tRNA(Leu) + 22 tRNA(Lys) + 4 tRNA(Met) + 15 tRNA(Phe) + 19 tRNA(Pro) + 50 tRNA(Ser) + 26 tRNA(Thr) + 4 tRNA(Trp) + 36 tRNA(Val) + 29 tRNA(Asp) + 30 tRNA (Glu) + PAS_chr1-3_0110_peptide  (cytoplasm)

17860. r_PAS_chr1-3_0112_peptide_translation
   862 H2O + 431 ATP + 431 GTP + 14 L-Alanyl-tRNA(Ala) + 15 L-Arginyl-tRNA(Arg) + 8 L-Asparaginyl-tRNA(Asn) + 2 L-Cysteinyl-tRNA(Cys) + 6 L-Glutaminyl-tRNA(Gln) + 14 Glycyl-tRNA(Gly) + 4 L-Histidyl-tRNA(His) + 11 L-Isoleucyl-tRNA(Ile) + 16 L-Leucyl-tRNA(Leu) + 44 L-Lysine-tRNA (Lys) + 5 L-Methionyl-tRNA (Met) + 8 L-Phenylalanyl-tRNA(Phe) + 5 L-Prolyl-tRNA(Pro) + 8 L-Seryl-tRNA(Ser) + 10 L-Threonyl-tRNA(Thr) + 8 L-Valyl-tRNA(Val) + 13 L-Aspartyl-tRNA(Asp) + 24 L-Glutamyl-tRNA(Glu) → 862 H+ + 862 Phosphate + 431 ADP + 431 GDP + 14 tRNA(Ala) + 15 tRNA(Arg) + 8 tRNA(Asn) + 2 tRNA(Cys) + 6 tRNA(Gln) + 14 tRNA(Gly) + 4 tRNA(His) + 11 tRNA(Ile) + 16 tRNA(Leu) + 44 tRNA(Lys) + 5 tRNA(Met) + 8 tRNA(Phe) + 5 tRNA(Pro) + 8 tRNA(Ser) + 10 tRNA(Thr) + 8 tRNA(Val) + 13 tRNA(Asp) + 24 tRNA (Glu) + PAS_chr1-3_0112_peptide  (cytoplasm)

17861. r_PAS_chr1-3_0115_peptide_translation
   978 H2O + 489 ATP + 489 GTP + 7 L-Tyrosyl-tRNA(Tyr) + 27 L-Alanyl-tRNA(Ala) + 21 L-Arginyl-tRNA(Arg) + 4 L-Asparaginyl-tRNA(Asn) + L-Cysteinyl-tRNA(Cys) + 7 L-Glutaminyl-tRNA(Gln) + 17 Glycyl-tRNA(Gly) + 3 L-Histidyl-tRNA(His) + 13 L-Isoleucyl-tRNA(Ile) + 18 L-Leucyl-tRNA(Leu) + 18 L-Lysine-tRNA (Lys) + 6 L-Methionyl-tRNA (Met) + 9 L-Phenylalanyl-tRNA(Phe) + 10 L-Prolyl-tRNA(Pro) + 10 L-Seryl-tRNA(Ser) + 13 L-Threonyl-tRNA(Thr) + 27 L-Valyl-tRNA(Val) + 10 L-Aspartyl-tRNA(Asp) + 23 L-Glutamyl-tRNA(Glu) → 978 H+ + 978 Phosphate + 489 ADP + 489 GDP + 7 tRNA(Tyr) + 27 tRNA(Ala) + 21 tRNA(Arg) + 4 tRNA(Asn) + tRNA(Cys) + 7 tRNA(Gln) + 17 tRNA(Gly) + 3 tRNA(His) + 13 tRNA(Ile) + 18 tRNA(Leu) + 18 tRNA(Lys) + 6 tRNA(Met) + 9 tRNA(Phe) + 10 tRNA(Pro) + 10 tRNA(Ser) + 13 tRNA(Thr) + 27 tRNA(Val) + 10 tRNA(Asp) + 23 tRNA (Glu) + PAS_chr1-3_0115_peptide  (cytoplasm)

17862. r_PAS_chr1-3_0123_peptide_translation
   1162 H2O + 581 ATP + 581 GTP + 6 L-Tyrosyl-tRNA(Tyr) + 11 L-Alanyl-tRNA(Ala) + 24 L-Arginyl-tRNA(Arg) + 10 L-Asparaginyl-tRNA(Asn) + 19 L-Glutaminyl-tRNA(Gln) + 8 Glycyl-tRNA(Gly) + 4 L-Histidyl-tRNA(His) + 11 L-Isoleucyl-tRNA(Ile) + 24 L-Leucyl-tRNA(Leu) + 45 L-Lysine-tRNA (Lys) + 4 L-Methionyl-tRNA (Met) + 13 L-Phenylalanyl-tRNA(Phe) + 8 L-Prolyl-tRNA(Pro) + 31 L-Seryl-tRNA(Ser) + 9 L-Threonyl-tRNA(Thr) + 10 L-Valyl-tRNA(Val) + 25 L-Aspartyl-tRNA(Asp) + 28 L-Glutamyl-tRNA(Glu) → 1162 H+ + 1162 Phosphate + 581 ADP + 581 GDP + 6 tRNA(Tyr) + 11 tRNA(Ala) + 24 tRNA(Arg) + 10 tRNA(Asn) + 19 tRNA(Gln) + 8 tRNA(Gly) + 4 tRNA(His) + 11 tRNA(Ile) + 24 tRNA(Leu) + 45 tRNA(Lys) + 4 tRNA(Met) + 13 tRNA(Phe) + 8 tRNA(Pro) + 31 tRNA(Ser) + 9 tRNA(Thr) + 10 tRNA(Val) + 25 tRNA(Asp) + 28 tRNA (Glu) + PAS_chr1-3_0123_peptide  (cytoplasm)

17863. r_PAS_chr1-3_0151_peptide_translation
   4254 H2O + 2127 ATP + 2127 GTP + 37 L-Tyrosyl-tRNA(Tyr) + 43 L-Alanyl-tRNA(Ala) + 43 L-Arginyl-tRNA(Arg) + 65 L-Asparaginyl-tRNA(Asn) + 18 L-Cysteinyl-tRNA(Cys) + 34 L-Glutaminyl-tRNA(Gln) + 18 Glycyl-tRNA(Gly) + 15 L-Histidyl-tRNA(His) + 85 L-Isoleucyl-tRNA(Ile) + 149 L-Leucyl-tRNA(Leu) + 82 L-Lysine-tRNA (Lys) + 16 L-Methionyl-tRNA (Met) + 72 L-Phenylalanyl-tRNA(Phe) + 29 L-Prolyl-tRNA(Pro) + 107 L-Seryl-tRNA(Ser) + 48 L-Threonyl-tRNA(Thr) + 8 L-Tryptophanyl-tRNA(Trp) + 66 L-Valyl-tRNA(Val) + 62 L-Aspartyl-tRNA(Asp) + 66 L-Glutamyl-tRNA(Glu) → 4254 H+ + 4254 Phosphate + 2127 ADP + 2127 GDP + 37 tRNA(Tyr) + 43 tRNA(Ala) + 43 tRNA(Arg) + 65 tRNA(Asn) + 18 tRNA(Cys) + 34 tRNA(Gln) + 18 tRNA(Gly) + 15 tRNA(His) + 85 tRNA(Ile) + 149 tRNA(Leu) + 82 tRNA(Lys) + 16 tRNA(Met) + 72 tRNA(Phe) + 29 tRNA(Pro) + 107 tRNA(Ser) + 48 tRNA(Thr) + 8 tRNA(Trp) + 66 tRNA(Val) + 62 tRNA(Asp) + 66 tRNA (Glu) + PAS_chr1-3_0151_peptide  (cytoplasm)

17864. r_PAS_chr1-3_0188_peptide_translation
   1806 H2O + 903 ATP + 903 GTP + 8 L-Tyrosyl-tRNA(Tyr) + 30 L-Alanyl-tRNA(Ala) + 21 L-Arginyl-tRNA(Arg) + 24 L-Asparaginyl-tRNA(Asn) + 2 L-Cysteinyl-tRNA(Cys) + 14 L-Glutaminyl-tRNA(Gln) + 25 Glycyl-tRNA(Gly) + 13 L-Histidyl-tRNA(His) + 34 L-Isoleucyl-tRNA(Ile) + 38 L-Leucyl-tRNA(Leu) + 25 L-Lysine-tRNA (Lys) + 6 L-Methionyl-tRNA (Met) + 16 L-Phenylalanyl-tRNA(Phe) + 19 L-Prolyl-tRNA(Pro) + 59 L-Seryl-tRNA(Ser) + 24 L-Threonyl-tRNA(Thr) + 7 L-Tryptophanyl-tRNA(Trp) + 29 L-Valyl-tRNA(Val) + 30 L-Aspartyl-tRNA(Asp) + 27 L-Glutamyl-tRNA(Glu) → 1806 H+ + 1806 Phosphate + 903 ADP + 903 GDP + 8 tRNA(Tyr) + 30 tRNA(Ala) + 21 tRNA(Arg) + 24 tRNA(Asn) + 2 tRNA(Cys) + 14 tRNA(Gln) + 25 tRNA(Gly) + 13 tRNA(His) + 34 tRNA(Ile) + 38 tRNA(Leu) + 25 tRNA(Lys) + 6 tRNA(Met) + 16 tRNA(Phe) + 19 tRNA(Pro) + 59 tRNA(Ser) + 24 tRNA(Thr) + 7 tRNA(Trp) + 29 tRNA(Val) + 30 tRNA(Asp) + 27 tRNA (Glu) + PAS_chr1-3_0188_peptide  (cytoplasm)

17865. r_PAS_chr1-3_0193_peptide_translation
   1314 H2O + 657 ATP + 657 GTP + 12 L-Tyrosyl-tRNA(Tyr) + 22 L-Alanyl-tRNA(Ala) + 15 L-Arginyl-tRNA(Arg) + 16 L-Asparaginyl-tRNA(Asn) + 10 L-Cysteinyl-tRNA(Cys) + 14 L-Glutaminyl-tRNA(Gln) + 15 Glycyl-tRNA(Gly) + 8 L-Histidyl-tRNA(His) + 23 L-Isoleucyl-tRNA(Ile) + 24 L-Leucyl-tRNA(Leu) + 31 L-Lysine-tRNA (Lys) + 7 L-Methionyl-tRNA (Met) + 12 L-Phenylalanyl-tRNA(Phe) + 13 L-Prolyl-tRNA(Pro) + 26 L-Seryl-tRNA(Ser) + 11 L-Threonyl-tRNA(Thr) + 4 L-Tryptophanyl-tRNA(Trp) + 19 L-Valyl-tRNA(Val) + 24 L-Aspartyl-tRNA(Asp) + 22 L-Glutamyl-tRNA(Glu) → 1314 H+ + 1314 Phosphate + 657 ADP + 657 GDP + 12 tRNA(Tyr) + 22 tRNA(Ala) + 15 tRNA(Arg) + 16 tRNA(Asn) + 10 tRNA(Cys) + 14 tRNA(Gln) + 15 tRNA(Gly) + 8 tRNA(His) + 23 tRNA(Ile) + 24 tRNA(Leu) + 31 tRNA(Lys) + 7 tRNA(Met) + 12 tRNA(Phe) + 13 tRNA(Pro) + 26 tRNA(Ser) + 11 tRNA(Thr) + 4 tRNA(Trp) + 19 tRNA(Val) + 24 tRNA(Asp) + 22 tRNA (Glu) + PAS_chr1-3_0193_peptide  (cytoplasm)

17866. r_PAS_chr1-3_0228_peptide_translation
   1146 H2O + 573 ATP + 573 GTP + 22 L-Alanyl-tRNA(Ala) + 24 L-Arginyl-tRNA(Arg) + 13 L-Asparaginyl-tRNA(Asn) + L-Cysteinyl-tRNA(Cys) + 12 L-Glutaminyl-tRNA(Gln) + 18 Glycyl-tRNA(Gly) + 5 L-Histidyl-tRNA(His) + 11 L-Isoleucyl-tRNA(Ile) + 23 L-Leucyl-tRNA(Leu) + 49 L-Lysine-tRNA (Lys) + 5 L-Methionyl-tRNA (Met) + 7 L-Phenylalanyl-tRNA(Phe) + 5 L-Prolyl-tRNA(Pro) + 15 L-Seryl-tRNA(Ser) + 15 L-Threonyl-tRNA(Thr) + 5 L-Tryptophanyl-tRNA(Trp) + 12 L-Valyl-tRNA(Val) + 14 L-Aspartyl-tRNA(Asp) + 30 L-Glutamyl-tRNA(Glu) → 1146 H+ + 1146 Phosphate + 573 ADP + 573 GDP + 22 tRNA(Ala) + 24 tRNA(Arg) + 13 tRNA(Asn) + tRNA(Cys) + 12 tRNA(Gln) + 18 tRNA(Gly) + 5 tRNA(His) + 11 tRNA(Ile) + 23 tRNA(Leu) + 49 tRNA(Lys) + 5 tRNA(Met) + 7 tRNA(Phe) + 5 tRNA(Pro) + 15 tRNA(Ser) + 15 tRNA(Thr) + 5 tRNA(Trp) + 12 tRNA(Val) + 14 tRNA(Asp) + 30 tRNA (Glu) + PAS_chr1-3_0228_peptide  (cytoplasm)

17867. r_PAS_chr1-3_0258_peptide_translation
   1590 H2O + 795 ATP + 795 GTP + 4 L-Tyrosyl-tRNA(Tyr) + 21 L-Alanyl-tRNA(Ala) + 16 L-Arginyl-tRNA(Arg) + 25 L-Asparaginyl-tRNA(Asn) + 5 L-Cysteinyl-tRNA(Cys) + 29 L-Glutaminyl-tRNA(Gln) + 19 Glycyl-tRNA(Gly) + 6 L-Histidyl-tRNA(His) + 30 L-Isoleucyl-tRNA(Ile) + 47 L-Leucyl-tRNA(Leu) + 21 L-Lysine-tRNA (Lys) + 9 L-Methionyl-tRNA (Met) + 14 L-Phenylalanyl-tRNA(Phe) + 29 L-Prolyl-tRNA(Pro) + 27 L-Seryl-tRNA(Ser) + 13 L-Threonyl-tRNA(Thr) + 25 L-Valyl-tRNA(Val) + 26 L-Aspartyl-tRNA(Asp) + 31 L-Glutamyl-tRNA(Glu) → 1590 H+ + 1590 Phosphate + 795 ADP + 795 GDP + 4 tRNA(Tyr) + 21 tRNA(Ala) + 16 tRNA(Arg) + 25 tRNA(Asn) + 5 tRNA(Cys) + 29 tRNA(Gln) + 19 tRNA(Gly) + 6 tRNA(His) + 30 tRNA(Ile) + 47 tRNA(Leu) + 21 tRNA(Lys) + 9 tRNA(Met) + 14 tRNA(Phe) + 29 tRNA(Pro) + 27 tRNA(Ser) + 13 tRNA(Thr) + 25 tRNA(Val) + 26 tRNA(Asp) + 31 tRNA (Glu) + PAS_chr1-3_0258_peptide  (cytoplasm)

17868. r_PAS_chr1-3_0272_peptide_translation
   2462 H2O + 1231 ATP + 1231 GTP + 21 L-Tyrosyl-tRNA(Tyr) + 38 L-Alanyl-tRNA(Ala) + 37 L-Arginyl-tRNA(Arg) + 22 L-Asparaginyl-tRNA(Asn) + 3 L-Cysteinyl-tRNA(Cys) + 26 L-Glutaminyl-tRNA(Gln) + 29 Glycyl-tRNA(Gly) + 10 L-Histidyl-tRNA(His) + 37 L-Isoleucyl-tRNA(Ile) + 75 L-Leucyl-tRNA(Leu) + 51 L-Lysine-tRNA (Lys) + 14 L-Methionyl-tRNA (Met) + 21 L-Phenylalanyl-tRNA(Phe) + 21 L-Prolyl-tRNA(Pro) + 48 L-Seryl-tRNA(Ser) + 32 L-Threonyl-tRNA(Thr) + 6 L-Tryptophanyl-tRNA(Trp) + 40 L-Valyl-tRNA(Val) + 45 L-Aspartyl-tRNA(Asp) + 39 L-Glutamyl-tRNA(Glu) → 2462 H+ + 2462 Phosphate + 1231 ADP + 1231 GDP + 21 tRNA(Tyr) + 38 tRNA(Ala) + 37 tRNA(Arg) + 22 tRNA(Asn) + 3 tRNA(Cys) + 26 tRNA(Gln) + 29 tRNA(Gly) + 10 tRNA(His) + 37 tRNA(Ile) + 75 tRNA(Leu) + 51 tRNA(Lys) + 14 tRNA(Met) + 21 tRNA(Phe) + 21 tRNA(Pro) + 48 tRNA(Ser) + 32 tRNA(Thr) + 6 tRNA(Trp) + 40 tRNA(Val) + 45 tRNA(Asp) + 39 tRNA (Glu) + PAS_chr1-3_0272_peptide  (cytoplasm)

17869. r_PAS_chr1-3_0300_peptide_translation
   554 H2O + 277 ATP + 277 GTP + 2 L-Tyrosyl-tRNA(Tyr) + 14 L-Alanyl-tRNA(Ala) + 9 L-Arginyl-tRNA(Arg) + 8 L-Asparaginyl-tRNA(Asn) + 2 L-Cysteinyl-tRNA(Cys) + L-Glutaminyl-tRNA(Gln) + 17 Glycyl-tRNA(Gly) + 8 L-Isoleucyl-tRNA(Ile) + 9 L-Leucyl-tRNA(Leu) + 12 L-Lysine-tRNA (Lys) + 7 L-Methionyl-tRNA (Met) + 3 L-Phenylalanyl-tRNA(Phe) + 7 L-Prolyl-tRNA(Pro) + 10 L-Seryl-tRNA(Ser) + 3 L-Threonyl-tRNA(Thr) + 2 L-Tryptophanyl-tRNA(Trp) + 15 L-Valyl-tRNA(Val) + 5 L-Aspartyl-tRNA(Asp) + 4 L-Glutamyl-tRNA(Glu) → 554 H+ + 554 Phosphate + 277 ADP + 277 GDP + 2 tRNA(Tyr) + 14 tRNA(Ala) + 9 tRNA(Arg) + 8 tRNA(Asn) + 2 tRNA(Cys) + tRNA(Gln) + 17 tRNA(Gly) + 8 tRNA(Ile) + 9 tRNA(Leu) + 12 tRNA(Lys) + 7 tRNA(Met) + 3 tRNA(Phe) + 7 tRNA(Pro) + 10 tRNA(Ser) + 3 tRNA(Thr) + 2 tRNA(Trp) + 15 tRNA(Val) + 5 tRNA(Asp) + 4 tRNA (Glu) + PAS_chr1-3_0300_peptide  (cytoplasm)

17870. r_PAS_chr1-4_0063_peptide_translation
   1270 H2O + 635 ATP + 635 GTP + 5 L-Tyrosyl-tRNA(Tyr) + 23 L-Alanyl-tRNA(Ala) + 11 L-Arginyl-tRNA(Arg) + 10 L-Asparaginyl-tRNA(Asn) + 5 L-Cysteinyl-tRNA(Cys) + 5 L-Glutaminyl-tRNA(Gln) + 19 Glycyl-tRNA(Gly) + 9 L-Histidyl-tRNA(His) + 17 L-Isoleucyl-tRNA(Ile) + 31 L-Leucyl-tRNA(Leu) + 23 L-Lysine-tRNA (Lys) + 5 L-Methionyl-tRNA (Met) + 9 L-Phenylalanyl-tRNA(Phe) + 9 L-Prolyl-tRNA(Pro) + 39 L-Seryl-tRNA(Ser) + 22 L-Threonyl-tRNA(Thr) + 11 L-Tryptophanyl-tRNA(Trp) + 27 L-Valyl-tRNA(Val) + 24 L-Aspartyl-tRNA(Asp) + 13 L-Glutamyl-tRNA(Glu) → 1270 H+ + 1270 Phosphate + 635 ADP + 635 GDP + 5 tRNA(Tyr) + 23 tRNA(Ala) + 11 tRNA(Arg) + 10 tRNA(Asn) + 5 tRNA(Cys) + 5 tRNA(Gln) + 19 tRNA(Gly) + 9 tRNA(His) + 17 tRNA(Ile) + 31 tRNA(Leu) + 23 tRNA(Lys) + 5 tRNA(Met) + 9 tRNA(Phe) + 9 tRNA(Pro) + 39 tRNA(Ser) + 22 tRNA(Thr) + 11 tRNA(Trp) + 27 tRNA(Val) + 24 tRNA(Asp) + 13 tRNA (Glu) + PAS_chr1-4_0063_peptide  (cytoplasm)

17871. r_PAS_chr1-4_0117_peptide_translation
   790 H2O + 395 ATP + 395 GTP + 10 L-Tyrosyl-tRNA(Tyr) + 15 L-Alanyl-tRNA(Ala) + 9 L-Arginyl-tRNA(Arg) + 8 L-Asparaginyl-tRNA(Asn) + L-Cysteinyl-tRNA(Cys) + 5 L-Glutaminyl-tRNA(Gln) + 13 Glycyl-tRNA(Gly) + 6 L-Histidyl-tRNA(His) + 9 L-Isoleucyl-tRNA(Ile) + 22 L-Leucyl-tRNA(Leu) + 16 L-Lysine-tRNA (Lys) + 6 L-Methionyl-tRNA (Met) + 5 L-Phenylalanyl-tRNA(Phe) + 5 L-Prolyl-tRNA(Pro) + 12 L-Seryl-tRNA(Ser) + 13 L-Threonyl-tRNA(Thr) + 2 L-Tryptophanyl-tRNA(Trp) + 15 L-Valyl-tRNA(Val) + 18 L-Aspartyl-tRNA(Asp) + 7 L-Glutamyl-tRNA(Glu) → 790 H+ + 790 Phosphate + 395 ADP + 395 GDP + 10 tRNA(Tyr) + 15 tRNA(Ala) + 9 tRNA(Arg) + 8 tRNA(Asn) + tRNA(Cys) + 5 tRNA(Gln) + 13 tRNA(Gly) + 6 tRNA(His) + 9 tRNA(Ile) + 22 tRNA(Leu) + 16 tRNA(Lys) + 6 tRNA(Met) + 5 tRNA(Phe) + 5 tRNA(Pro) + 12 tRNA(Ser) + 13 tRNA(Thr) + 2 tRNA(Trp) + 15 tRNA(Val) + 18 tRNA(Asp) + 7 tRNA (Glu) + PAS_chr1-4_0117_peptide  (cytoplasm)

17872. r_PAS_chr1-4_0211_peptide_translation
   730 H2O + 365 ATP + 365 GTP + 10 L-Tyrosyl-tRNA(Tyr) + 13 L-Alanyl-tRNA(Ala) + 10 L-Arginyl-tRNA(Arg) + 10 L-Asparaginyl-tRNA(Asn) + L-Cysteinyl-tRNA(Cys) + 5 L-Glutaminyl-tRNA(Gln) + 13 Glycyl-tRNA(Gly) + 4 L-Histidyl-tRNA(His) + 9 L-Isoleucyl-tRNA(Ile) + 17 L-Leucyl-tRNA(Leu) + 13 L-Lysine-tRNA (Lys) + 6 L-Methionyl-tRNA (Met) + 9 L-Phenylalanyl-tRNA(Phe) + 7 L-Prolyl-tRNA(Pro) + 9 L-Seryl-tRNA(Ser) + 11 L-Threonyl-tRNA(Thr) + L-Tryptophanyl-tRNA(Trp) + 14 L-Valyl-tRNA(Val) + 7 L-Aspartyl-tRNA(Asp) + 13 L-Glutamyl-tRNA(Glu) → 730 H+ + 730 Phosphate + 365 ADP + 365 GDP + 10 tRNA(Tyr) + 13 tRNA(Ala) + 10 tRNA(Arg) + 10 tRNA(Asn) + tRNA(Cys) + 5 tRNA(Gln) + 13 tRNA(Gly) + 4 tRNA(His) + 9 tRNA(Ile) + 17 tRNA(Leu) + 13 tRNA(Lys) + 6 tRNA(Met) + 9 tRNA(Phe) + 7 tRNA(Pro) + 9 tRNA(Ser) + 11 tRNA(Thr) + tRNA(Trp) + 14 tRNA(Val) + 7 tRNA(Asp) + 13 tRNA (Glu) + PAS_chr1-4_0211_peptide  (cytoplasm)

17873. r_PAS_chr1-4_0235_peptide_translation
   274 H2O + 137 ATP + 137 GTP + 2 L-Alanyl-tRNA(Ala) + 10 L-Arginyl-tRNA(Arg) + 2 L-Asparaginyl-tRNA(Asn) + L-Cysteinyl-tRNA(Cys) + L-Glutaminyl-tRNA(Gln) + 5 Glycyl-tRNA(Gly) + 3 L-Isoleucyl-tRNA(Ile) + 6 L-Leucyl-tRNA(Leu) + 4 L-Lysine-tRNA (Lys) + 3 L-Methionyl-tRNA (Met) + L-Phenylalanyl-tRNA(Phe) + 2 L-Prolyl-tRNA(Pro) + 4 L-Seryl-tRNA(Ser) + 6 L-Threonyl-tRNA(Thr) + 9 L-Valyl-tRNA(Val) + 4 L-Aspartyl-tRNA(Asp) + 5 L-Glutamyl-tRNA(Glu) → 274 H+ + 274 Phosphate + 137 ADP + 137 GDP + 2 tRNA(Ala) + 10 tRNA(Arg) + 2 tRNA(Asn) + tRNA(Cys) + tRNA(Gln) + 5 tRNA(Gly) + 3 tRNA(Ile) + 6 tRNA(Leu) + 4 tRNA(Lys) + 3 tRNA(Met) + tRNA(Phe) + 2 tRNA(Pro) + 4 tRNA(Ser) + 6 tRNA(Thr) + 9 tRNA(Val) + 4 tRNA(Asp) + 5 tRNA (Glu) + PAS_chr1-4_0235_peptide  (cytoplasm)

17874. r_PAS_chr1-4_0239_peptide_translation
   502 H2O + 251 ATP + 251 GTP + L-Tyrosyl-tRNA(Tyr) + 6 L-Alanyl-tRNA(Ala) + 10 L-Arginyl-tRNA(Arg) + 5 L-Asparaginyl-tRNA(Asn) + 4 L-Cysteinyl-tRNA(Cys) + 7 L-Glutaminyl-tRNA(Gln) + 9 Glycyl-tRNA(Gly) + 3 L-Histidyl-tRNA(His) + 10 L-Isoleucyl-tRNA(Ile) + 6 L-Leucyl-tRNA(Leu) + 15 L-Lysine-tRNA (Lys) + 2 L-Methionyl-tRNA (Met) + 7 L-Phenylalanyl-tRNA(Phe) + 5 L-Prolyl-tRNA(Pro) + 8 L-Seryl-tRNA(Ser) + 8 L-Threonyl-tRNA(Thr) + 8 L-Valyl-tRNA(Val) + 3 L-Aspartyl-tRNA(Asp) + 8 L-Glutamyl-tRNA(Glu) → 502 H+ + 502 Phosphate + 251 ADP + 251 GDP + tRNA(Tyr) + 6 tRNA(Ala) + 10 tRNA(Arg) + 5 tRNA(Asn) + 4 tRNA(Cys) + 7 tRNA(Gln) + 9 tRNA(Gly) + 3 tRNA(His) + 10 tRNA(Ile) + 6 tRNA(Leu) + 15 tRNA(Lys) + 2 tRNA(Met) + 7 tRNA(Phe) + 5 tRNA(Pro) + 8 tRNA(Ser) + 8 tRNA(Thr) + 8 tRNA(Val) + 3 tRNA(Asp) + 8 tRNA (Glu) + PAS_chr1-4_0239_peptide  (cytoplasm)

17875. r_PAS_chr1-4_0262_peptide_translation
   1342 H2O + 671 ATP + 671 GTP + 19 L-Tyrosyl-tRNA(Tyr) + 19 L-Alanyl-tRNA(Ala) + 20 L-Arginyl-tRNA(Arg) + 20 L-Asparaginyl-tRNA(Asn) + 2 L-Cysteinyl-tRNA(Cys) + 14 L-Glutaminyl-tRNA(Gln) + 17 Glycyl-tRNA(Gly) + 11 L-Histidyl-tRNA(His) + 24 L-Isoleucyl-tRNA(Ile) + 35 L-Leucyl-tRNA(Leu) + 25 L-Lysine-tRNA (Lys) + 9 L-Methionyl-tRNA (Met) + 11 L-Phenylalanyl-tRNA(Phe) + 13 L-Prolyl-tRNA(Pro) + 19 L-Seryl-tRNA(Ser) + 6 L-Threonyl-tRNA(Thr) + 5 L-Tryptophanyl-tRNA(Trp) + 23 L-Valyl-tRNA(Val) + 24 L-Aspartyl-tRNA(Asp) + 19 L-Glutamyl-tRNA(Glu) → 1342 H+ + 1342 Phosphate + 671 ADP + 671 GDP + 19 tRNA(Tyr) + 19 tRNA(Ala) + 20 tRNA(Arg) + 20 tRNA(Asn) + 2 tRNA(Cys) + 14 tRNA(Gln) + 17 tRNA(Gly) + 11 tRNA(His) + 24 tRNA(Ile) + 35 tRNA(Leu) + 25 tRNA(Lys) + 9 tRNA(Met) + 11 tRNA(Phe) + 13 tRNA(Pro) + 19 tRNA(Ser) + 6 tRNA(Thr) + 5 tRNA(Trp) + 23 tRNA(Val) + 24 tRNA(Asp) + 19 tRNA (Glu) + PAS_chr1-4_0262_peptide  (cytoplasm)

17876. r_PAS_chr1-4_0275_peptide_translation
   434 H2O + 217 ATP + 217 GTP + 5 L-Tyrosyl-tRNA(Tyr) + 5 L-Alanyl-tRNA(Ala) + 8 L-Arginyl-tRNA(Arg) + 6 L-Asparaginyl-tRNA(Asn) + 2 L-Glutaminyl-tRNA(Gln) + 10 Glycyl-tRNA(Gly) + 3 L-Histidyl-tRNA(His) + 8 L-Isoleucyl-tRNA(Ile) + 4 L-Leucyl-tRNA(Leu) + 11 L-Lysine-tRNA (Lys) + 4 L-Methionyl-tRNA (Met) + 4 L-Phenylalanyl-tRNA(Phe) + 3 L-Prolyl-tRNA(Pro) + 9 L-Seryl-tRNA(Ser) + 6 L-Threonyl-tRNA(Thr) + L-Tryptophanyl-tRNA(Trp) + 12 L-Valyl-tRNA(Val) + L-Aspartyl-tRNA(Asp) + 6 L-Glutamyl-tRNA(Glu) → 434 H+ + 434 Phosphate + 217 ADP + 217 GDP + 5 tRNA(Tyr) + 5 tRNA(Ala) + 8 tRNA(Arg) + 6 tRNA(Asn) + 2 tRNA(Gln) + 10 tRNA(Gly) + 3 tRNA(His) + 8 tRNA(Ile) + 4 tRNA(Leu) + 11 tRNA(Lys) + 4 tRNA(Met) + 4 tRNA(Phe) + 3 tRNA(Pro) + 9 tRNA(Ser) + 6 tRNA(Thr) + tRNA(Trp) + 12 tRNA(Val) + tRNA(Asp) + 6 tRNA (Glu) + PAS_chr1-4_0275_peptide  (cytoplasm)

17877. r_PAS_chr1-4_0276_peptide_translation
   2058 H2O + 1029 ATP + 1029 GTP + 10 L-Tyrosyl-tRNA(Tyr) + 27 L-Alanyl-tRNA(Ala) + 25 L-Arginyl-tRNA(Arg) + 14 L-Asparaginyl-tRNA(Asn) + 9 L-Cysteinyl-tRNA(Cys) + 11 L-Glutaminyl-tRNA(Gln) + 41 Glycyl-tRNA(Gly) + 17 L-Histidyl-tRNA(His) + 27 L-Isoleucyl-tRNA(Ile) + 36 L-Leucyl-tRNA(Leu) + 38 L-Lysine-tRNA (Lys) + 12 L-Methionyl-tRNA (Met) + 13 L-Phenylalanyl-tRNA(Phe) + 26 L-Prolyl-tRNA(Pro) + 56 L-Seryl-tRNA(Ser) + 38 L-Threonyl-tRNA(Thr) + 16 L-Tryptophanyl-tRNA(Trp) + 46 L-Valyl-tRNA(Val) + 38 L-Aspartyl-tRNA(Asp) + 14 L-Glutamyl-tRNA(Glu) → 2058 H+ + 2058 Phosphate + 1029 ADP + 1029 GDP + 10 tRNA(Tyr) + 27 tRNA(Ala) + 25 tRNA(Arg) + 14 tRNA(Asn) + 9 tRNA(Cys) + 11 tRNA(Gln) + 41 tRNA(Gly) + 17 tRNA(His) + 27 tRNA(Ile) + 36 tRNA(Leu) + 38 tRNA(Lys) + 12 tRNA(Met) + 13 tRNA(Phe) + 26 tRNA(Pro) + 56 tRNA(Ser) + 38 tRNA(Thr) + 16 tRNA(Trp) + 46 tRNA(Val) + 38 tRNA(Asp) + 14 tRNA (Glu) + PAS_chr1-4_0276_peptide  (cytoplasm)

17878. r_PAS_chr1-4_0277_peptide_translation
   1530 H2O + 765 ATP + 765 GTP + 18 L-Tyrosyl-tRNA(Tyr) + 16 L-Alanyl-tRNA(Ala) + 20 L-Arginyl-tRNA(Arg) + 20 L-Asparaginyl-tRNA(Asn) + 6 L-Cysteinyl-tRNA(Cys) + 15 L-Glutaminyl-tRNA(Gln) + 16 Glycyl-tRNA(Gly) + 3 L-Histidyl-tRNA(His) + 28 L-Isoleucyl-tRNA(Ile) + 36 L-Leucyl-tRNA(Leu) + 39 L-Lysine-tRNA (Lys) + 8 L-Methionyl-tRNA (Met) + 16 L-Phenylalanyl-tRNA(Phe) + 16 L-Prolyl-tRNA(Pro) + 27 L-Seryl-tRNA(Ser) + 16 L-Threonyl-tRNA(Thr) + 7 L-Tryptophanyl-tRNA(Trp) + 19 L-Valyl-tRNA(Val) + 28 L-Aspartyl-tRNA(Asp) + 28 L-Glutamyl-tRNA(Glu) → 1530 H+ + 1530 Phosphate + 765 ADP + 765 GDP + 18 tRNA(Tyr) + 16 tRNA(Ala) + 20 tRNA(Arg) + 20 tRNA(Asn) + 6 tRNA(Cys) + 15 tRNA(Gln) + 16 tRNA(Gly) + 3 tRNA(His) + 28 tRNA(Ile) + 36 tRNA(Leu) + 39 tRNA(Lys) + 8 tRNA(Met) + 16 tRNA(Phe) + 16 tRNA(Pro) + 27 tRNA(Ser) + 16 tRNA(Thr) + 7 tRNA(Trp) + 19 tRNA(Val) + 28 tRNA(Asp) + 28 tRNA (Glu) + PAS_chr1-4_0277_peptide  (cytoplasm)

17879. r_PAS_chr1-4_0285_peptide_translation
   6470 H2O + 3235 ATP + 3235 GTP + 69 L-Tyrosyl-tRNA(Tyr) + 50 L-Alanyl-tRNA(Ala) + 47 L-Arginyl-tRNA(Arg) + 89 L-Asparaginyl-tRNA(Asn) + 10 L-Cysteinyl-tRNA(Cys) + 53 L-Glutaminyl-tRNA(Gln) + 45 Glycyl-tRNA(Gly) + 34 L-Histidyl-tRNA(His) + 115 L-Isoleucyl-tRNA(Ile) + 242 L-Leucyl-tRNA(Leu) + 119 L-Lysine-tRNA (Lys) + 20 L-Methionyl-tRNA (Met) + 101 L-Phenylalanyl-tRNA(Phe) + 60 L-Prolyl-tRNA(Pro) + 153 L-Seryl-tRNA(Ser) + 99 L-Threonyl-tRNA(Thr) + 23 L-Tryptophanyl-tRNA(Trp) + 92 L-Valyl-tRNA(Val) + 88 L-Aspartyl-tRNA(Asp) + 108 L-Glutamyl-tRNA(Glu) → 6470 H+ + 6470 Phosphate + 3235 ADP + 3235 GDP + 69 tRNA(Tyr) + 50 tRNA(Ala) + 47 tRNA(Arg) + 89 tRNA(Asn) + 10 tRNA(Cys) + 53 tRNA(Gln) + 45 tRNA(Gly) + 34 tRNA(His) + 115 tRNA(Ile) + 242 tRNA(Leu) + 119 tRNA(Lys) + 20 tRNA(Met) + 101 tRNA(Phe) + 60 tRNA(Pro) + 153 tRNA(Ser) + 99 tRNA(Thr) + 23 tRNA(Trp) + 92 tRNA(Val) + 88 tRNA(Asp) + 108 tRNA (Glu) + PAS_chr1-4_0285_peptide  (cytoplasm)

17880. r_PAS_chr1-4_0311_peptide_translation
   2858 H2O + 1429 ATP + 1429 GTP + 13 L-Tyrosyl-tRNA(Tyr) + 56 L-Alanyl-tRNA(Ala) + 37 L-Arginyl-tRNA(Arg) + 29 L-Asparaginyl-tRNA(Asn) + 4 L-Cysteinyl-tRNA(Cys) + 42 L-Glutaminyl-tRNA(Gln) + 36 Glycyl-tRNA(Gly) + 17 L-Histidyl-tRNA(His) + 38 L-Isoleucyl-tRNA(Ile) + 79 L-Leucyl-tRNA(Leu) + 75 L-Lysine-tRNA (Lys) + 14 L-Methionyl-tRNA (Met) + 21 L-Phenylalanyl-tRNA(Phe) + 16 L-Prolyl-tRNA(Pro) + 49 L-Seryl-tRNA(Ser) + 37 L-Threonyl-tRNA(Thr) + 6 L-Tryptophanyl-tRNA(Trp) + 34 L-Valyl-tRNA(Val) + 55 L-Aspartyl-tRNA(Asp) + 56 L-Glutamyl-tRNA(Glu) → 2858 H+ + 2858 Phosphate + 1429 ADP + 1429 GDP + 13 tRNA(Tyr) + 56 tRNA(Ala) + 37 tRNA(Arg) + 29 tRNA(Asn) + 4 tRNA(Cys) + 42 tRNA(Gln) + 36 tRNA(Gly) + 17 tRNA(His) + 38 tRNA(Ile) + 79 tRNA(Leu) + 75 tRNA(Lys) + 14 tRNA(Met) + 21 tRNA(Phe) + 16 tRNA(Pro) + 49 tRNA(Ser) + 37 tRNA(Thr) + 6 tRNA(Trp) + 34 tRNA(Val) + 55 tRNA(Asp) + 56 tRNA (Glu) + PAS_chr1-4_0311_peptide  (cytoplasm)

17881. r_PAS_chr1-4_0319_peptide_translation
   4822 H2O + 2411 ATP + 2411 GTP + 23 L-Tyrosyl-tRNA(Tyr) + 95 L-Alanyl-tRNA(Ala) + 50 L-Arginyl-tRNA(Arg) + 66 L-Asparaginyl-tRNA(Asn) + 13 L-Cysteinyl-tRNA(Cys) + 49 L-Glutaminyl-tRNA(Gln) + 38 Glycyl-tRNA(Gly) + 16 L-Histidyl-tRNA(His) + 92 L-Isoleucyl-tRNA(Ile) + 139 L-Leucyl-tRNA(Leu) + 95 L-Lysine-tRNA (Lys) + 23 L-Methionyl-tRNA (Met) + 53 L-Phenylalanyl-tRNA(Phe) + 54 L-Prolyl-tRNA(Pro) + 116 L-Seryl-tRNA(Ser) + 57 L-Threonyl-tRNA(Thr) + 7 L-Tryptophanyl-tRNA(Trp) + 61 L-Valyl-tRNA(Val) + 77 L-Aspartyl-tRNA(Asp) + 81 L-Glutamyl-tRNA(Glu) → 4822 H+ + 4822 Phosphate + 2411 ADP + 2411 GDP + 23 tRNA(Tyr) + 95 tRNA(Ala) + 50 tRNA(Arg) + 66 tRNA(Asn) + 13 tRNA(Cys) + 49 tRNA(Gln) + 38 tRNA(Gly) + 16 tRNA(His) + 92 tRNA(Ile) + 139 tRNA(Leu) + 95 tRNA(Lys) + 23 tRNA(Met) + 53 tRNA(Phe) + 54 tRNA(Pro) + 116 tRNA(Ser) + 57 tRNA(Thr) + 7 tRNA(Trp) + 61 tRNA(Val) + 77 tRNA(Asp) + 81 tRNA (Glu) + PAS_chr1-4_0319_peptide  (cytoplasm)

17882. r_PAS_chr1-4_0352_peptide_translation
   750 H2O + 375 ATP + 375 GTP + 3 L-Tyrosyl-tRNA(Tyr) + 21 L-Alanyl-tRNA(Ala) + 17 L-Arginyl-tRNA(Arg) + 6 L-Asparaginyl-tRNA(Asn) + L-Cysteinyl-tRNA(Cys) + 7 L-Glutaminyl-tRNA(Gln) + 12 Glycyl-tRNA(Gly) + 5 L-Histidyl-tRNA(His) + 8 L-Isoleucyl-tRNA(Ile) + 18 L-Leucyl-tRNA(Leu) + 21 L-Lysine-tRNA (Lys) + 2 L-Methionyl-tRNA (Met) + 7 L-Phenylalanyl-tRNA(Phe) + 7 L-Prolyl-tRNA(Pro) + 11 L-Seryl-tRNA(Ser) + 14 L-Threonyl-tRNA(Thr) + 13 L-Valyl-tRNA(Val) + 4 L-Aspartyl-tRNA(Asp) + 10 L-Glutamyl-tRNA(Glu) → 750 H+ + 750 Phosphate + 375 ADP + 375 GDP + 3 tRNA(Tyr) + 21 tRNA(Ala) + 17 tRNA(Arg) + 6 tRNA(Asn) + tRNA(Cys) + 7 tRNA(Gln) + 12 tRNA(Gly) + 5 tRNA(His) + 8 tRNA(Ile) + 18 tRNA(Leu) + 21 tRNA(Lys) + 2 tRNA(Met) + 7 tRNA(Phe) + 7 tRNA(Pro) + 11 tRNA(Ser) + 14 tRNA(Thr) + 13 tRNA(Val) + 4 tRNA(Asp) + 10 tRNA (Glu) + PAS_chr1-4_0352_peptide  (cytoplasm)

17883. r_PAS_chr1-4_0353_peptide_translation
   606 H2O + 303 ATP + 303 GTP + 5 L-Tyrosyl-tRNA(Tyr) + 14 L-Alanyl-tRNA(Ala) + 13 L-Arginyl-tRNA(Arg) + 8 L-Asparaginyl-tRNA(Asn) + L-Cysteinyl-tRNA(Cys) + 10 L-Glutaminyl-tRNA(Gln) + 13 Glycyl-tRNA(Gly) + 3 L-Histidyl-tRNA(His) + 6 L-Isoleucyl-tRNA(Ile) + 13 L-Leucyl-tRNA(Leu) + 9 L-Lysine-tRNA (Lys) + 2 L-Methionyl-tRNA (Met) + 5 L-Phenylalanyl-tRNA(Phe) + 6 L-Prolyl-tRNA(Pro) + 9 L-Seryl-tRNA(Ser) + 6 L-Threonyl-tRNA(Thr) + L-Tryptophanyl-tRNA(Trp) + 9 L-Valyl-tRNA(Val) + 10 L-Aspartyl-tRNA(Asp) + 8 L-Glutamyl-tRNA(Glu) → 606 H+ + 606 Phosphate + 303 ADP + 303 GDP + 5 tRNA(Tyr) + 14 tRNA(Ala) + 13 tRNA(Arg) + 8 tRNA(Asn) + tRNA(Cys) + 10 tRNA(Gln) + 13 tRNA(Gly) + 3 tRNA(His) + 6 tRNA(Ile) + 13 tRNA(Leu) + 9 tRNA(Lys) + 2 tRNA(Met) + 5 tRNA(Phe) + 6 tRNA(Pro) + 9 tRNA(Ser) + 6 tRNA(Thr) + tRNA(Trp) + 9 tRNA(Val) + 10 tRNA(Asp) + 8 tRNA (Glu) + PAS_chr1-4_0353_peptide  (cytoplasm)

17884. r_PAS_chr1-4_0356_peptide_translation
   4018 H2O + 2009 ATP + 2009 GTP + 24 L-Tyrosyl-tRNA(Tyr) + 84 L-Alanyl-tRNA(Ala) + 76 L-Arginyl-tRNA(Arg) + 49 L-Asparaginyl-tRNA(Asn) + L-Cysteinyl-tRNA(Cys) + 42 L-Glutaminyl-tRNA(Gln) + 93 Glycyl-tRNA(Gly) + 20 L-Histidyl-tRNA(His) + 40 L-Isoleucyl-tRNA(Ile) + 91 L-Leucyl-tRNA(Leu) + 76 L-Lysine-tRNA (Lys) + 22 L-Methionyl-tRNA (Met) + 42 L-Phenylalanyl-tRNA(Phe) + 33 L-Prolyl-tRNA(Pro) + 78 L-Seryl-tRNA(Ser) + 35 L-Threonyl-tRNA(Thr) + 4 L-Tryptophanyl-tRNA(Trp) + 55 L-Valyl-tRNA(Val) + 66 L-Aspartyl-tRNA(Asp) + 73 L-Glutamyl-tRNA(Glu) → 4018 H+ + 4018 Phosphate + 2009 ADP + 2009 GDP + 24 tRNA(Tyr) + 84 tRNA(Ala) + 76 tRNA(Arg) + 49 tRNA(Asn) + tRNA(Cys) + 42 tRNA(Gln) + 93 tRNA(Gly) + 20 tRNA(His) + 40 tRNA(Ile) + 91 tRNA(Leu) + 76 tRNA(Lys) + 22 tRNA(Met) + 42 tRNA(Phe) + 33 tRNA(Pro) + 78 tRNA(Ser) + 35 tRNA(Thr) + 4 tRNA(Trp) + 55 tRNA(Val) + 66 tRNA(Asp) + 73 tRNA (Glu) + PAS_chr1-4_0356_peptide  (cytoplasm)

17885. r_PAS_chr1-4_0403_peptide_translation
   1990 H2O + 995 ATP + 995 GTP + 15 L-Tyrosyl-tRNA(Tyr) + 43 L-Alanyl-tRNA(Ala) + 18 L-Arginyl-tRNA(Arg) + 21 L-Asparaginyl-tRNA(Asn) + 2 L-Cysteinyl-tRNA(Cys) + 21 L-Glutaminyl-tRNA(Gln) + 29 Glycyl-tRNA(Gly) + 9 L-Histidyl-tRNA(His) + 34 L-Isoleucyl-tRNA(Ile) + 48 L-Leucyl-tRNA(Leu) + 65 L-Lysine-tRNA (Lys) + 7 L-Methionyl-tRNA (Met) + 18 L-Phenylalanyl-tRNA(Phe) + 12 L-Prolyl-tRNA(Pro) + 40 L-Seryl-tRNA(Ser) + 13 L-Threonyl-tRNA(Thr) + 2 L-Tryptophanyl-tRNA(Trp) + 28 L-Valyl-tRNA(Val) + 37 L-Aspartyl-tRNA(Asp) + 35 L-Glutamyl-tRNA(Glu) → 1990 H+ + 1990 Phosphate + 995 ADP + 995 GDP + 15 tRNA(Tyr) + 43 tRNA(Ala) + 18 tRNA(Arg) + 21 tRNA(Asn) + 2 tRNA(Cys) + 21 tRNA(Gln) + 29 tRNA(Gly) + 9 tRNA(His) + 34 tRNA(Ile) + 48 tRNA(Leu) + 65 tRNA(Lys) + 7 tRNA(Met) + 18 tRNA(Phe) + 12 tRNA(Pro) + 40 tRNA(Ser) + 13 tRNA(Thr) + 2 tRNA(Trp) + 28 tRNA(Val) + 37 tRNA(Asp) + 35 tRNA (Glu) + PAS_chr1-4_0403_peptide  (cytoplasm)

17886. r_PAS_chr1-4_0412_peptide_translation
   318 H2O + 159 ATP + 159 GTP + 3 L-Tyrosyl-tRNA(Tyr) + 5 L-Alanyl-tRNA(Ala) + 5 L-Arginyl-tRNA(Arg) + 2 L-Asparaginyl-tRNA(Asn) + 5 L-Glutaminyl-tRNA(Gln) + 2 Glycyl-tRNA(Gly) + 3 L-Isoleucyl-tRNA(Ile) + 7 L-Leucyl-tRNA(Leu) + 14 L-Lysine-tRNA (Lys) + 2 L-Methionyl-tRNA (Met) + 3 L-Phenylalanyl-tRNA(Phe) + 3 L-Prolyl-tRNA(Pro) + 4 L-Seryl-tRNA(Ser) + 7 L-Threonyl-tRNA(Thr) + 7 L-Valyl-tRNA(Val) + 4 L-Aspartyl-tRNA(Asp) + 3 L-Glutamyl-tRNA(Glu) → 318 H+ + 318 Phosphate + 159 ADP + 159 GDP + 3 tRNA(Tyr) + 5 tRNA(Ala) + 5 tRNA(Arg) + 2 tRNA(Asn) + 5 tRNA(Gln) + 2 tRNA(Gly) + 3 tRNA(Ile) + 7 tRNA(Leu) + 14 tRNA(Lys) + 2 tRNA(Met) + 3 tRNA(Phe) + 3 tRNA(Pro) + 4 tRNA(Ser) + 7 tRNA(Thr) + 7 tRNA(Val) + 4 tRNA(Asp) + 3 tRNA (Glu) + PAS_chr1-4_0412_peptide  (cytoplasm)

17887. r_PAS_chr1-4_0422_peptide_translation
   778 H2O + 389 ATP + 389 GTP + 7 L-Tyrosyl-tRNA(Tyr) + 14 L-Alanyl-tRNA(Ala) + 21 L-Arginyl-tRNA(Arg) + 3 L-Asparaginyl-tRNA(Asn) + 8 L-Glutaminyl-tRNA(Gln) + 13 Glycyl-tRNA(Gly) + 4 L-Histidyl-tRNA(His) + 11 L-Isoleucyl-tRNA(Ile) + 19 L-Leucyl-tRNA(Leu) + 19 L-Lysine-tRNA (Lys) + 3 L-Methionyl-tRNA (Met) + 7 L-Phenylalanyl-tRNA(Phe) + 7 L-Prolyl-tRNA(Pro) + 13 L-Seryl-tRNA(Ser) + 8 L-Threonyl-tRNA(Thr) + 10 L-Valyl-tRNA(Val) + 9 L-Aspartyl-tRNA(Asp) + 18 L-Glutamyl-tRNA(Glu) → 778 H+ + 778 Phosphate + 389 ADP + 389 GDP + 7 tRNA(Tyr) + 14 tRNA(Ala) + 21 tRNA(Arg) + 3 tRNA(Asn) + 8 tRNA(Gln) + 13 tRNA(Gly) + 4 tRNA(His) + 11 tRNA(Ile) + 19 tRNA(Leu) + 19 tRNA(Lys) + 3 tRNA(Met) + 7 tRNA(Phe) + 7 tRNA(Pro) + 13 tRNA(Ser) + 8 tRNA(Thr) + 10 tRNA(Val) + 9 tRNA(Asp) + 18 tRNA (Glu) + PAS_chr1-4_0422_peptide  (cytoplasm)

17888. r_PAS_chr1-4_0461_peptide_translation
   1590 H2O + 795 ATP + 795 GTP + 12 L-Tyrosyl-tRNA(Tyr) + 20 L-Alanyl-tRNA(Ala) + 20 L-Arginyl-tRNA(Arg) + 19 L-Asparaginyl-tRNA(Asn) + 5 L-Cysteinyl-tRNA(Cys) + 18 L-Glutaminyl-tRNA(Gln) + 25 Glycyl-tRNA(Gly) + 7 L-Histidyl-tRNA(His) + 29 L-Isoleucyl-tRNA(Ile) + 31 L-Leucyl-tRNA(Leu) + 33 L-Lysine-tRNA (Lys) + 16 L-Methionyl-tRNA (Met) + 15 L-Phenylalanyl-tRNA(Phe) + 9 L-Prolyl-tRNA(Pro) + 19 L-Seryl-tRNA(Ser) + 27 L-Threonyl-tRNA(Thr) + 3 L-Tryptophanyl-tRNA(Trp) + 36 L-Valyl-tRNA(Val) + 26 L-Aspartyl-tRNA(Asp) + 27 L-Glutamyl-tRNA(Glu) → 1590 H+ + 1590 Phosphate + 795 ADP + 795 GDP + 12 tRNA(Tyr) + 20 tRNA(Ala) + 20 tRNA(Arg) + 19 tRNA(Asn) + 5 tRNA(Cys) + 18 tRNA(Gln) + 25 tRNA(Gly) + 7 tRNA(His) + 29 tRNA(Ile) + 31 tRNA(Leu) + 33 tRNA(Lys) + 16 tRNA(Met) + 15 tRNA(Phe) + 9 tRNA(Pro) + 19 tRNA(Ser) + 27 tRNA(Thr) + 3 tRNA(Trp) + 36 tRNA(Val) + 26 tRNA(Asp) + 27 tRNA (Glu) + PAS_chr1-4_0461_peptide  (cytoplasm)

17889. r_PAS_chr1-4_0471_peptide_translation
   1058 H2O + 529 ATP + 529 GTP + 7 L-Tyrosyl-tRNA(Tyr) + 33 L-Alanyl-tRNA(Ala) + 13 L-Arginyl-tRNA(Arg) + 15 L-Asparaginyl-tRNA(Asn) + 2 L-Cysteinyl-tRNA(Cys) + 6 L-Glutaminyl-tRNA(Gln) + 11 Glycyl-tRNA(Gly) + 4 L-Histidyl-tRNA(His) + 18 L-Isoleucyl-tRNA(Ile) + 17 L-Leucyl-tRNA(Leu) + 10 L-Lysine-tRNA (Lys) + 4 L-Methionyl-tRNA (Met) + 10 L-Phenylalanyl-tRNA(Phe) + 17 L-Prolyl-tRNA(Pro) + 16 L-Seryl-tRNA(Ser) + 13 L-Threonyl-tRNA(Thr) + 6 L-Tryptophanyl-tRNA(Trp) + 19 L-Valyl-tRNA(Val) + 14 L-Aspartyl-tRNA(Asp) + 29 L-Glutamyl-tRNA(Glu) → 1058 H+ + 1058 Phosphate + 529 ADP + 529 GDP + 7 tRNA(Tyr) + 33 tRNA(Ala) + 13 tRNA(Arg) + 15 tRNA(Asn) + 2 tRNA(Cys) + 6 tRNA(Gln) + 11 tRNA(Gly) + 4 tRNA(His) + 18 tRNA(Ile) + 17 tRNA(Leu) + 10 tRNA(Lys) + 4 tRNA(Met) + 10 tRNA(Phe) + 17 tRNA(Pro) + 16 tRNA(Ser) + 13 tRNA(Thr) + 6 tRNA(Trp) + 19 tRNA(Val) + 14 tRNA(Asp) + 29 tRNA (Glu) + PAS_chr1-4_0471_peptide  (cytoplasm)

17890. r_PAS_chr1-4_0490_peptide_translation
   478 H2O + 239 ATP + 239 GTP + 2 L-Tyrosyl-tRNA(Tyr) + 18 L-Alanyl-tRNA(Ala) + 2 L-Arginyl-tRNA(Arg) + 3 L-Asparaginyl-tRNA(Asn) + 2 L-Glutaminyl-tRNA(Gln) + 12 Glycyl-tRNA(Gly) + 5 L-Isoleucyl-tRNA(Ile) + 13 L-Leucyl-tRNA(Leu) + 6 L-Lysine-tRNA (Lys) + 3 L-Methionyl-tRNA (Met) + 2 L-Phenylalanyl-tRNA(Phe) + 3 L-Prolyl-tRNA(Pro) + 11 L-Seryl-tRNA(Ser) + 2 L-Threonyl-tRNA(Thr) + 6 L-Valyl-tRNA(Val) + 10 L-Aspartyl-tRNA(Asp) + 19 L-Glutamyl-tRNA(Glu) → 478 H+ + 478 Phosphate + 239 ADP + 239 GDP + 2 tRNA(Tyr) + 18 tRNA(Ala) + 2 tRNA(Arg) + 3 tRNA(Asn) + 2 tRNA(Gln) + 12 tRNA(Gly) + 5 tRNA(Ile) + 13 tRNA(Leu) + 6 tRNA(Lys) + 3 tRNA(Met) + 2 tRNA(Phe) + 3 tRNA(Pro) + 11 tRNA(Ser) + 2 tRNA(Thr) + 6 tRNA(Val) + 10 tRNA(Asp) + 19 tRNA (Glu) + PAS_chr1-4_0490_peptide  (cytoplasm)

17891. r_PAS_chr1-4_0491_peptide_translation
   586 H2O + 293 ATP + 293 GTP + 5 L-Tyrosyl-tRNA(Tyr) + 9 L-Alanyl-tRNA(Ala) + 13 L-Arginyl-tRNA(Arg) + 7 L-Asparaginyl-tRNA(Asn) + L-Cysteinyl-tRNA(Cys) + 12 Glycyl-tRNA(Gly) + 3 L-Histidyl-tRNA(His) + 6 L-Isoleucyl-tRNA(Ile) + 15 L-Leucyl-tRNA(Leu) + 15 L-Lysine-tRNA (Lys) + 6 L-Methionyl-tRNA (Met) + 6 L-Phenylalanyl-tRNA(Phe) + 7 L-Prolyl-tRNA(Pro) + 8 L-Seryl-tRNA(Ser) + 6 L-Threonyl-tRNA(Thr) + 14 L-Valyl-tRNA(Val) + 2 L-Aspartyl-tRNA(Asp) + 11 L-Glutamyl-tRNA(Glu) → 586 H+ + 586 Phosphate + 293 ADP + 293 GDP + 5 tRNA(Tyr) + 9 tRNA(Ala) + 13 tRNA(Arg) + 7 tRNA(Asn) + tRNA(Cys) + 12 tRNA(Gly) + 3 tRNA(His) + 6 tRNA(Ile) + 15 tRNA(Leu) + 15 tRNA(Lys) + 6 tRNA(Met) + 6 tRNA(Phe) + 7 tRNA(Pro) + 8 tRNA(Ser) + 6 tRNA(Thr) + 14 tRNA(Val) + 2 tRNA(Asp) + 11 tRNA (Glu) + PAS_chr1-4_0491_peptide  (cytoplasm)

17892. r_PAS_chr1-4_0493_peptide_translation
   1786 H2O + 893 ATP + 893 GTP + 5 L-Tyrosyl-tRNA(Tyr) + 31 L-Alanyl-tRNA(Ala) + 28 L-Arginyl-tRNA(Arg) + 21 L-Asparaginyl-tRNA(Asn) + 2 L-Cysteinyl-tRNA(Cys) + 10 L-Glutaminyl-tRNA(Gln) + 23 Glycyl-tRNA(Gly) + 6 L-Histidyl-tRNA(His) + 18 L-Isoleucyl-tRNA(Ile) + 26 L-Leucyl-tRNA(Leu) + 72 L-Lysine-tRNA (Lys) + 9 L-Methionyl-tRNA (Met) + 18 L-Phenylalanyl-tRNA(Phe) + 15 L-Prolyl-tRNA(Pro) + 35 L-Seryl-tRNA(Ser) + 16 L-Threonyl-tRNA(Thr) + 2 L-Tryptophanyl-tRNA(Trp) + 30 L-Valyl-tRNA(Val) + 28 L-Aspartyl-tRNA(Asp) + 51 L-Glutamyl-tRNA(Glu) → 1786 H+ + 1786 Phosphate + 893 ADP + 893 GDP + 5 tRNA(Tyr) + 31 tRNA(Ala) + 28 tRNA(Arg) + 21 tRNA(Asn) + 2 tRNA(Cys) + 10 tRNA(Gln) + 23 tRNA(Gly) + 6 tRNA(His) + 18 tRNA(Ile) + 26 tRNA(Leu) + 72 tRNA(Lys) + 9 tRNA(Met) + 18 tRNA(Phe) + 15 tRNA(Pro) + 35 tRNA(Ser) + 16 tRNA(Thr) + 2 tRNA(Trp) + 30 tRNA(Val) + 28 tRNA(Asp) + 51 tRNA (Glu) + PAS_chr1-4_0493_peptide  (cytoplasm)

17893. r_PAS_chr1-4_0504_peptide_translation
   230 H2O + 115 ATP + 115 GTP + 3 L-Tyrosyl-tRNA(Tyr) + 3 L-Alanyl-tRNA(Ala) + 8 L-Arginyl-tRNA(Arg) + 3 L-Asparaginyl-tRNA(Asn) + 4 L-Cysteinyl-tRNA(Cys) + 3 L-Glutaminyl-tRNA(Gln) + 5 Glycyl-tRNA(Gly) + 4 L-Histidyl-tRNA(His) + 3 L-Isoleucyl-tRNA(Ile) + 2 L-Leucyl-tRNA(Leu) + 3 L-Lysine-tRNA (Lys) + 2 L-Methionyl-tRNA (Met) + 3 L-Phenylalanyl-tRNA(Phe) + L-Prolyl-tRNA(Pro) + 4 L-Seryl-tRNA(Ser) + L-Tryptophanyl-tRNA(Trp) + 2 L-Valyl-tRNA(Val) + L-Aspartyl-tRNA(Asp) + 2 L-Glutamyl-tRNA(Glu) → 230 H+ + 230 Phosphate + 115 ADP + 115 GDP + 3 tRNA(Tyr) + 3 tRNA(Ala) + 8 tRNA(Arg) + 3 tRNA(Asn) + 4 tRNA(Cys) + 3 tRNA(Gln) + 5 tRNA(Gly) + 4 tRNA(His) + 3 tRNA(Ile) + 2 tRNA(Leu) + 3 tRNA(Lys) + 2 tRNA(Met) + 3 tRNA(Phe) + tRNA(Pro) + 4 tRNA(Ser) + tRNA(Trp) + 2 tRNA(Val) + tRNA(Asp) + 2 tRNA (Glu) + PAS_chr1-4_0504_peptide  (cytoplasm)

17894. r_PAS_chr1-4_0507_peptide_translation
   1738 H2O + 869 ATP + 869 GTP + 20 L-Tyrosyl-tRNA(Tyr) + 20 L-Alanyl-tRNA(Ala) + 30 L-Arginyl-tRNA(Arg) + 21 L-Asparaginyl-tRNA(Asn) + 7 L-Cysteinyl-tRNA(Cys) + 20 L-Glutaminyl-tRNA(Gln) + 18 Glycyl-tRNA(Gly) + 14 L-Histidyl-tRNA(His) + 20 L-Isoleucyl-tRNA(Ile) + 39 L-Leucyl-tRNA(Leu) + 30 L-Lysine-tRNA (Lys) + 8 L-Methionyl-tRNA (Met) + 18 L-Phenylalanyl-tRNA(Phe) + 17 L-Prolyl-tRNA(Pro) + 43 L-Seryl-tRNA(Ser) + 20 L-Threonyl-tRNA(Thr) + L-Tryptophanyl-tRNA(Trp) + 20 L-Valyl-tRNA(Val) + 27 L-Aspartyl-tRNA(Asp) + 41 L-Glutamyl-tRNA(Glu) → 1738 H+ + 1738 Phosphate + 869 ADP + 869 GDP + 20 tRNA(Tyr) + 20 tRNA(Ala) + 30 tRNA(Arg) + 21 tRNA(Asn) + 7 tRNA(Cys) + 20 tRNA(Gln) + 18 tRNA(Gly) + 14 tRNA(His) + 20 tRNA(Ile) + 39 tRNA(Leu) + 30 tRNA(Lys) + 8 tRNA(Met) + 18 tRNA(Phe) + 17 tRNA(Pro) + 43 tRNA(Ser) + 20 tRNA(Thr) + tRNA(Trp) + 20 tRNA(Val) + 27 tRNA(Asp) + 41 tRNA (Glu) + PAS_chr1-4_0507_peptide  (cytoplasm)

17895. r_PAS_chr1-4_0521_peptide_translation
   2742 H2O + 1371 ATP + 1371 GTP + 18 L-Tyrosyl-tRNA(Tyr) + 28 L-Alanyl-tRNA(Ala) + 39 L-Arginyl-tRNA(Arg) + 30 L-Asparaginyl-tRNA(Asn) + L-Cysteinyl-tRNA(Cys) + 28 L-Glutaminyl-tRNA(Gln) + 36 Glycyl-tRNA(Gly) + 13 L-Histidyl-tRNA(His) + 32 L-Isoleucyl-tRNA(Ile) + 55 L-Leucyl-tRNA(Leu) + 69 L-Lysine-tRNA (Lys) + 19 L-Methionyl-tRNA (Met) + 26 L-Phenylalanyl-tRNA(Phe) + 33 L-Prolyl-tRNA(Pro) + 56 L-Seryl-tRNA(Ser) + 23 L-Threonyl-tRNA(Thr) + 3 L-Tryptophanyl-tRNA(Trp) + 33 L-Valyl-tRNA(Val) + 62 L-Aspartyl-tRNA(Asp) + 81 L-Glutamyl-tRNA(Glu) → 2742 H+ + 2742 Phosphate + 1371 ADP + 1371 GDP + 18 tRNA(Tyr) + 28 tRNA(Ala) + 39 tRNA(Arg) + 30 tRNA(Asn) + tRNA(Cys) + 28 tRNA(Gln) + 36 tRNA(Gly) + 13 tRNA(His) + 32 tRNA(Ile) + 55 tRNA(Leu) + 69 tRNA(Lys) + 19 tRNA(Met) + 26 tRNA(Phe) + 33 tRNA(Pro) + 56 tRNA(Ser) + 23 tRNA(Thr) + 3 tRNA(Trp) + 33 tRNA(Val) + 62 tRNA(Asp) + 81 tRNA (Glu) + PAS_chr1-4_0521_peptide  (cytoplasm)

17896. r_PAS_chr1-4_0539_peptide_translation
   1278 H2O + 639 ATP + 639 GTP + 9 L-Tyrosyl-tRNA(Tyr) + 16 L-Alanyl-tRNA(Ala) + 19 L-Arginyl-tRNA(Arg) + 14 L-Asparaginyl-tRNA(Asn) + 12 L-Glutaminyl-tRNA(Gln) + 15 Glycyl-tRNA(Gly) + 6 L-Histidyl-tRNA(His) + 12 L-Isoleucyl-tRNA(Ile) + 29 L-Leucyl-tRNA(Leu) + 48 L-Lysine-tRNA (Lys) + 5 L-Methionyl-tRNA (Met) + 11 L-Phenylalanyl-tRNA(Phe) + 7 L-Prolyl-tRNA(Pro) + 27 L-Seryl-tRNA(Ser) + 12 L-Threonyl-tRNA(Thr) + 2 L-Tryptophanyl-tRNA(Trp) + 12 L-Valyl-tRNA(Val) + 29 L-Aspartyl-tRNA(Asp) + 34 L-Glutamyl-tRNA(Glu) → 1278 H+ + 1278 Phosphate + 639 ADP + 639 GDP + 9 tRNA(Tyr) + 16 tRNA(Ala) + 19 tRNA(Arg) + 14 tRNA(Asn) + 12 tRNA(Gln) + 15 tRNA(Gly) + 6 tRNA(His) + 12 tRNA(Ile) + 29 tRNA(Leu) + 48 tRNA(Lys) + 5 tRNA(Met) + 11 tRNA(Phe) + 7 tRNA(Pro) + 27 tRNA(Ser) + 12 tRNA(Thr) + 2 tRNA(Trp) + 12 tRNA(Val) + 29 tRNA(Asp) + 34 tRNA (Glu) + PAS_chr1-4_0539_peptide  (cytoplasm)